One subsystem of 1_BLASTP (AuReMe/MeneVal), a genome-scale metabolic model of an organism or community that the file does not name: 4 reactions and 4 genes.
The model file names no subsystems; reactions are grouped by the subsystem or pathway that their identifiers have in BiGG, VMH, KEGG or MetaCyc, so a group may be only a fragment of its pathway.

1. Probable crotonobetaine/carnitine-CoA ligase
   L-carnitine + ATP + coenzyme A → AMP + diphosphate + (R)-carnitinyl-CoA  (cytosol)
   Genes: c0046

2. Carnitinyl-CoA dehydratase
   (R)-carnitinyl-CoA ⇌ crotonobetainyl-CoA + H2O  (cytosol)
   Genes: c0045

3. Crotonobetainyl-CoA dehydrogenase
   a reduced electron-transfer flavoprotein + crotonobetainyl-CoA → an oxidized electron-transfer flavoprotein + γ-butyrobetainyl-CoA + H+  (cytosol)
   Genes: c0048

4. Crotonobetainyl-CoA:carnitine CoA-transferase
   γ-butyrobetainyl-CoA + L-carnitine → (R)-carnitinyl-CoA + γ-butyrobetaine  (cytosol)
   Genes: c0047

Genes: c0045, c0048, c0046, c0047

Subsystem: L-carnitine degradation I